One subsystem of Path2Models BMID000000141198, a genome-scale metabolic model of Corynebacterium aurimucosum (strain ATCC 700975 / DSM 44827 / CN-1): 1 reaction and 2 genes.
The model assigns no subsystems; reactions are grouped by the KEGG pathway of their KEGG reaction, so a group may be only a fragment of its pathway. Arrows are two-way because the pipeline did not curate directions.

- H2O + (2E)-5-methylhexa-2,4-dienoyl-CoA <-> 3-hydroxy-5-methylhex-4-enoyl-CoA in the intracellular. 3-hydroxy-5-methylhex-4-enoyl-CoA hydro-lyase (EC 4.2.1.-, 4.2.1.17), encoded by CAURI_RS04585 or CAURI_RS04590. KEGG R08093.

Subsystem: Geraniol degradation